One subsystem of KBase model GCF_000270205.1, a genome-scale metabolic model of Candidatus Arthromitus sp. SFB-mouse-Japan: 3 reactions.
The model file names no subsystems; reactions are grouped by the subsystem or pathway that their identifiers have in BiGG, VMH, KEGG or MetaCyc, so a group may be only a fragment of its pathway.

- Pyruvate + H+ + 2-Oxobutyrate -> CO2 + 2-Aceto-2-hydroxybutanoate in the cytosol. pyruvate:2-oxobutanoate acetaldehydetransferase (decarboxylating) (EC 2.2.1.6), no gene assigned.
- 2,3-Dihydroxy-3-methylvalerate -> H2O + 3MOP in the cytosol. (R)-2,3-Dihydroxy-3-methylpentanoate hydro-lyase (EC 4.2.1.9), no gene assigned.
- H2O + Acetyl-CoA + 3-Methyl-2-oxobutanoate -> CoA + H+ + 2-Isopropylmalate in the cytosol. acetyl-CoA:3-methyl-2-oxobutanoate C-acetyltransferase (thioester-hydrolysing, carboxymethyl-forming) (EC 2.3.3.13, 4.1.3.12), no gene assigned.

Subsystem: Valine, leucine and isoleucine biosynthesis